One subsystem of CH (cumbof/muODE), a genome-scale metabolic model of an organism or community that the file does not name: 14 reactions and 8 genes.

reaction | equation | compartment | EC | gene rule | PMID
CTP: 2-C-Methyl-D-erythritol 4-phosphate cytidylyltransferase | CTP + 2-C-methyl-D-erythritol4-phosphate ⇌ PPi + 4--cytidine5-diphospho-2-C-methyl-D-erythritol | cytosol | 2.7.7.60 | CP036523_1_84 | -
ATP:4-(Cytidine 5'-diphospho)-2-C-methyl-D-erythritol 2-phosphotransferase | ATP + 4--cytidine5-diphospho-2-C-methyl-D-erythritol → H+ + ADP + 2-phospho-4--cytidine5-diphospho-2-C-methyl-D-erythritol | cytosol | 2.7.1.148 | CP036523_1_11 | -
2-Phospho-4-(cytidine 5'-diphospho)-2-C-methyl-D-erythritol CMP-lyase (cyclizing) | 2-phospho-4--cytidine5-diphospho-2-C-methyl-D-erythritol → CMP + 2-C-methyl-D-erythritol2-4-cyclodiphosphate | cytosol | 4.6.1.12 | CP036523_1_82 | -
2C-methyl-D-erythritol 2,4 cyclodiphosphate dehydratase | H+ + NADH + 2-C-methyl-D-erythritol2-4-cyclodiphosphate → H2O + NAD + 1-Hydroxy-2-methyl-2-butenyl 4-diphosphate | cytosol | 1.17.7.3 | CP036523_1_1317 | -
isopentenyl-diphosphate:NAD(P)+ oxidoreductase | H+ + NADPH + 1-Hydroxy-2-methyl-2-butenyl 4-diphosphate → H2O + NADP + Isopentenyldiphosphate | cytosol | 1.17.7.4 | CP036523_1_1203 | -
Isopentenyl-diphosphate delta3-delta2-isomerase | Isopentenyldiphosphate ⇌ DMAPP | cytosol | 5.3.3.2 | - | -
1-hydroxy-2-methyl-2-(E)-butenyl 4-diphosphate reductase (dmpp) | H2O + NAD + DMAPP → H+ + NADH + 1-Hydroxy-2-methyl-2-butenyl 4-diphosphate | cytosol | 1.17.7.4 | CP036523_1_1203 | -
dimethyallyl diphosphate:NADP+ oxidoreductase | H+ + NADPH + 1-Hydroxy-2-methyl-2-butenyl 4-diphosphate → H2O + NADP + DMAPP | cytosol | 1.17.7.4 | CP036523_1_1203 | -
isopentenyl-diphosphate:NAD+ oxidoreductase | H+ + NADH + 1-Hydroxy-2-methyl-2-butenyl 4-diphosphate → H2O + NAD + Isopentenyldiphosphate | cytosol | 1.17.7.4 | CP036523_1_1203 | -
(E)-4-hydroxy-3-methylbut-2-enyl-diphosphate synthase | 2 H+ + 2-C-methyl-D-erythritol2-4-cyclodiphosphate + 2 Reducedferredoxin → H2O + 1-Hydroxy-2-methyl-2-butenyl 4-diphosphate + 2 Oxidizedferredoxin | cytosol | 1.17.7.3 | CP036523_1_1317 | -
1-Deoxy-D-xylulose-5-phosphate pyruvate-lyase (carboxylating) | H+ + Pyruvate + Glyceraldehyde3-phosphate → CO2 + 1-deoxy-D-xylulose5-phosphate | cytosol | 2.2.1.7 | CP036523_1_831 | -
1-Deoxy-D-xylulose-5-phosphate isomeroreductase | NADP + 2-C-methyl-D-erythritol4-phosphate ⇌ H+ + NADPH + 1-deoxy-D-xylulose5-phosphate | cytosol | 1.1.1.267 | CP036523_1_1319 | -
dTDP-4-amino-4,6-dideoxy-D-glucose acetyltransferase | Acetyl-CoA + dTDP-4-amino-4,6-dideoxy-D-galactose → H+ + CoA + dTDP-4-acetamido-4,6-dideoxy-D-galactose | cytosol | 2.3.1.39 | CP036523_1_82 or CP036523_1_820 | -
Isopentenyl phosphate isomerase | Isopentenyl phosphate ⇌ DMAP | cytosol | 5.3.3.2 | - | -

Subsystem: methylerythritol phosphate pathway I